acyl-[acyl-carrier protein] thioesterase pathway in an organism or community that the file does not name
Subsystem of bsubtilis (hollowjellyfish0405/GEM-Analysis-gapseq-AlphaGEM-Zebrafish), a genome-scale metabolic model of an organism or community that the file does not name. It holds 6 reactions and 1 gene.

reaction | equation | compartment | EC | gene rule | PMID
rxn06556_c0: Dodecanoyl-[acyl-carrier-protein] hydrolase | H2O + Dodecanoyl-ACP -> H+ + ACP + ddca | cytosol | 3.1.2.21 | sp_O32220_O32220 | -
rxn08433_c0: fatty-acyl-ACP hydrolase | H2O + Decanoyl-ACP -> H+ + ACP + Decanoate | cytosol | 3.1.2.14 | - | -
rxn08434_c0: fatty-acyl-ACP hydrolase | H2O + Myristoyl-ACP -> H+ + ACP + Myristic acid | cytosol | 3.1.2.14 | - | -
rxn08438_c0: fatty-acyl-ACP hydrolase | H2O + Octanoyl-ACP -> H+ + ACP + octanoate | cytosol | 3.1.2.14 | - | -
rxn09456_c0: fatty-acyl-ACP hydrolase | H2O + Octadecanoyl-ACP -> H+ + ACP + ocdca | cytosol | 3.1.2.14 | - | -
rxn34724_c0: RXN-9548 | H2O + Stearoyl-[acyl-carrier protein] -> H+ + ACP + ocdca | cytosol | 3.1.2.14 | - | -